One subsystem of AGORA2 Streptococcus pneumoniae GA04375, a genome-scale metabolic model of Streptococcus pneumoniae GA04375, version 2.01: 5 reactions and 4 genes.

1. 4-Hydroxy-L-threonine synthase, EC 4.2.3.1
   Water + O-Phospho-4-hydroxy-L-threonine → 4-Hydroxy-L-threonine + hydrogenphosphate  (cytosol)
   Genes: SPAR5_RS12590

2. Erythrose 4-phosphate dehydrogenase, EC 1.2.1.72
   D-Erythrose 4-phosphate + Water + Nicotinamide adenine dinucleotide ⇌ 4-Phospho-D-erythronate + 2 proton + Nicotinamide adenine dinucleotide - reduced  (cytosol)
   Genes: 760746.3.1906.peg

3. Pyridoxine biosynthesis glutamine amidotransferase, EC 2.4.2.-
   Glyceraldehyde 3-phosphate + L-glutamine + D-ribulose 5-phosphate(2-) → L-glutamate + 3 Water + proton + hydrogenphosphate + Pyridoxal 5-phosphate  (cytosol)
   Genes: SPAR5_RS09630

4. Pyridoxine:Oxygen Oxidoreductase (Deaminating) irreversible
   O2 + Pyridoxine → Hydrogen peroxide + Pyridoxal  (cytosol)

5. Pyridoxal Kinase, EC 2.7.1.35
   ATP + Pyridoxal → ADP + proton + Pyridoxal 5-phosphate  (cytosol)
   Genes: 760746.3.1496_12.peg

Genes: SPAR5_RS12590, 760746.3.1906.peg, SPAR5_RS09630, 760746.3.1496_12.peg

Subsystem: Vitamin B6 metabolism